One subsystem of filtered-Reactions.tbl (DriesClose/Validation-PaRMMoSaHN), a genome-scale metabolic model of an organism or community that the file does not name: 6 reactions and 5 genes.

1. diphosphate phosphohydrolase, EC 3.6.1.1
   H2O + PPi -> 2 Phosphate + H+  (cytosol)
   Genes: MAHDIM_10275

2. Triphosphate phosphohydrolase, EC 3.6.1.1
   H2O + Triphosphate -> PPi + Phosphate + H+  (cytosol)
   Genes: MAHDIM_10275

3. AMP:diphosphate phospho-D-ribosyltransferase, EC 2.4.2.7
   PRPP + Adenine -> PPi + H+ + AMP  (cytosol)
   Genes: MAHDIM_00525 or MAHDIM_03675 or MAHDIM_08255

4. GMP:diphosphate 5-phospho-alpha-D-ribosyltransferase, EC 2.4.2.7
   PRPP + Guanine -> PPi + H+ + GMP  (cytosol)
   Genes: MAHDIM_00525 or MAHDIM_03675 or MAHDIM_06525 or MAHDIM_08255

5. 1-(5'-Phosphoribosyl)-5-amino-4-imidazolecarboxamide:pyrophosphate phosphoribosyltransferase, EC 2.4.2.7
   PRPP + 5-Amino-4-imidazolecarboxyamide -> PPi + H+ + AICAR  (cytosol)
   Genes: MAHDIM_03675

6. adenine phosphoribosyltransferase, EC 2.4.2.7
   PPi + H+ + AICAR <-> PRPP + C04051  (cytosol)
   Genes: MAHDIM_03675

Genes: MAHDIM_10275, MAHDIM_00525, MAHDIM_03675, MAHDIM_08255, MAHDIM_06525

Subsystem: (aminomethyl)phosphonate degradation